FUCDEGRA-NP in an organism or community that the file does not name
Subsystem of DL (cumbof/muODE), a genome-scale metabolic model of an organism or community that the file does not name. It holds 4 reactions and 4 genes.

reaction | equation | compartment | EC | gene rule | PMID
1,2-Ethanediol:NAD+ oxidoreductase | NAD + 1,2-Ethanediol ⇌ H+ + NADH + Glycolaldehyde | cytosol | 1.1.1.77 | CP102280_1_1227 or CP102280_1_1331 or CP102280_1_1912 or CP102280_1_472 | -
Propane-1,2-diol:NAD+ oxidoreductase | NAD + 1,2-Propanediol ⇌ H+ + NADH + L-Lactaldehyde | cytosol | 1.1.1.77 | CP102280_1_1227 or CP102280_1_1331 or CP102280_1_1912 or CP102280_1_472 | -
(S)-Propane-1,2-diol:NAD+ oxidoreductase | NAD + (2S)-propane-1,2-diol ⇌ H+ + NADH + L-Lactaldehyde | cytosol | 1.1.1.77 | CP102280_1_1227 or CP102280_1_1331 or CP102280_1_1912 or CP102280_1_472 | -
(R)-Propane-1,2-diol:NAD+ oxidoreductase | NAD + (R)-1,2-Propanediol ⇌ H+ + NADH + D-Lactaldehyde | cytosol | 1.1.1.77 | CP102280_1_1227 or CP102280_1_1331 or CP102280_1_1912 or CP102280_1_472 | -